Glycine, serine, alanine, and threonine metabolism in Pseudomonas aeruginosa SJTD 1
Subsystem of AGORA2 Pseudomonas aeruginosa SJTD 1, a genome-scale metabolic model of Pseudomonas aeruginosa SJTD 1, version 2.01. It holds 27 reactions and 62 genes.
Reactions are grouped by the subsystem they have in other AGORA2 strains.

- L-aspartate + ATP -> 4-Phospho-L-aspartate + ADP in the cytoplasm. aspartate kinase, irreversible, encoded by 1193501.3.2918.peg.
- L-Aspartate 4-semialdehyde + Nicotinamide adenine dinucleotide phosphate + hydrogenphosphate <-> 4-Phospho-L-aspartate + proton + Nicotinamide adenine dinucleotide phosphate - reduced in the cytoplasm. aspartate-semialdehyde dehydrogenase (EC 1.2.1.11), encoded by 1193501.3.5302_2.peg or 1193501.3.5484_2.peg.
- Choline sulfate + Water -> Choline + proton + sulfate in the cytoplasm. Choline sulfate sulfohydrolase (EC 3.1.6.6), encoded by A214_RS04630 or WP_003097323.1.
- Choline + Nicotinamide adenine dinucleotide -> betaine aldehyde + proton + Nicotinamide adenine dinucleotide - reduced in the cytoplasm. choline dehydrogenase (EC 1.1.1.-, 1.1.1.1), encoded by A214_RS05785 or WP_003117468.1 or A214_RS18225 or A214_RS13995 or A214_RS18870 or WP_003101834.1 or WP_017148664.1 or A214_RS05510 or WP_003113749.1 or A214_RS19650 or A214_RS06755 or WP_003113628.1.
- betaine aldehyde + Water + Nicotinamide adenine dinucleotide -> glycine betaine + 2 proton + Nicotinamide adenine dinucleotide - reduced in the cytoplasm. betaine-aldehyde dehydrogenase (EC 1.2.1.8), encoded by A214_RS05780.
- betaine aldehyde + Water + Nicotinamide adenine dinucleotide phosphate -> glycine betaine + 2 proton + Nicotinamide adenine dinucleotide phosphate - reduced in the cytoplasm. betaine-aldehyde dehydrogenase (EC 1.2.1.8), encoded by A214_RS05780.
- creatine + Water <-> Sarcosine + Urea in the cytoplasm. Creatine amidinohydrolase, encoded by A214_RS15280.
- Water + O2 + Sarcosine -> formaldehyde + Glycine + Hydrogen peroxide in the cytoplasm. sarcosine oxidase (EC 1.5.3.1), encoded by A214_RS05555 and A214_RS05565.
- Glycine + proton + Lipoylprotein -> S-Aminomethyldihydrolipoylprotein + Carbon dioxide in the cytoplasm. glycine-cleavage complex (EC 1.4.4.2), encoded by A214_RS20540 or A214_RS06620.
- S-Aminomethyldihydrolipoylprotein + 5,6,7,8-Tetrahydrofolate -> Dihydrolipolprotein + 5,10-Methylenetetrahydrofolate + Ammonium in the cytoplasm. glycine cleavage complex (EC 2.1.2.10), encoded by ((A214_RS20525 or A214_RS06610) and (A214_RS20545 or A214_RS06615)) or A214_RS12980 or WP_003112584.1.
- Dihydrolipolprotein + Nicotinamide adenine dinucleotide -> proton + Lipoylprotein + Nicotinamide adenine dinucleotide - reduced in the cytoplasm. glycine-cleavage complex (EC 1.8.1.4), encoded by A214_RS08580 or ((A214_RS06615 or A214_RS20545) and (A214_RS20540 or A214_RS06620)) or (unknown gene and (A214_RS20545 or A214_RS06615) and unknown gene).
- L-serine + 5,6,7,8-Tetrahydrofolate <-> Glycine + Water + 5,10-Methylenetetrahydrofolate in the cytoplasm. Glycine Hydroxymethyltransferase, Reversible (EC 2.1.2.1), encoded by 1193501.3.1387.peg or 1193501.3.2314.peg or 1193501.3.4608.peg.
- L-threonine <-> Acetaldehyde + Glycine in the cytoplasm. Threonine Aldolase (EC 4.1.2.5), encoded by 1193501.3.2312.peg or 1193501.3.2916.peg.
- O2 + D-proline -> 1-pyrroline-2-carboxylate + Hydrogen peroxide + proton in the cytoplasm. pro-D[c]:oxygen oxidoreductase (deaminating) (EC 1.4.3.3), encoded by WP_009876113.1 or A214_RS14590.
- proton + 3-hydroxypyruvate + Nicotinamide adenine dinucleotide - reduced <-> D-glycerate + Nicotinamide adenine dinucleotide in the cytoplasm. glycerate dehydrogenase (EC 1.1.1.29), encoded by A214_RS28000 or A214_RS28000 or WP_004352719.1 or A214_RS09755 or A214_RS28000.
- proton + 3-hydroxypyruvate + Nicotinamide adenine dinucleotide phosphate - reduced <-> D-glycerate + Nicotinamide adenine dinucleotide phosphate in the cytoplasm. Glycerate dehydrogenase (NADP) (EC 1.1.1.79, 1.1.1.81), encoded by A214_RS28000 or A214_RS28000.
- L-homoserine + Nicotinamide adenine dinucleotide <-> L-Aspartate 4-semialdehyde + proton + Nicotinamide adenine dinucleotide - reduced in the cytoplasm. homoserine dehydrogenase (NADH) (EC 1.1.1.3), encoded by 1193501.3.289.peg.
- L-homoserine + Nicotinamide adenine dinucleotide phosphate <-> L-Aspartate 4-semialdehyde + proton + Nicotinamide adenine dinucleotide phosphate - reduced in the cytoplasm. homoserine dehydrogenase (NADPH) (EC 1.1.1.3), encoded by 1193501.3.289.peg.
- ATP + L-homoserine -> ADP + proton + O-phosphonato-L-homoserine(2-) in the cytoplasm. homoserine kinase (EC 2.7.1.39), encoded by 1193501.3.2399_6.peg or 1193501.3.3880_6.peg.
- Water + O-phosphonato-L-homoserine(2-) -> hydrogenphosphate + L-threonine in the cytoplasm. Threonine Synthase (EC 4.2.3.1), encoded by 1193501.3.288.peg.
- L-threonine -> 2-Oxobutanoate + Ammonium in the cytoplasm. L-Threonine Deaminase (EC 4.3.1.19), encoded by 1193501.3.1193_3.peg or 1193501.3.3345_3.peg or 1193501.3.4850_2.peg.
- Water + proton + O-Carbamoyl-L-serine <-> Carbon dioxide + 2 Ammonium + Pyruvate in the cytoplasm. O-carbamoyl-L-serine ammonia-lyase (decarboxylating; pyruvate-forming), encoded by WP_003112071.1.
- 3-Phospho-D-glycerate + Nicotinamide adenine dinucleotide <-> 3-phosphonatooxypyruvate(3-) + proton + Nicotinamide adenine dinucleotide - reduced in the cytoplasm. 3-Phospho-D-glycerateNAD+ 2-oxidoreductase (EC 1.1.1.95), encoded by 1193501.3.1414.peg or 1193501.3.3314.peg.
- 3-phosphonatooxypyruvate(3-) + L-glutamate -> 2-Oxoglutarate + O-Phospho-L-serine in the cytoplasm. Phosphoserine Transaminase (EC 2.6.1.52), encoded by 1193501.3.5333_2.peg.
- Water + O-Phospho-L-serine -> hydrogenphosphate + L-serine in the cytoplasm. Phosphoserine Phosphatase (L-Serine) (EC 3.1.3.3), encoded by 1193501.3.1198_4.peg or 1193501.3.1761_4.peg or 1193501.3.2186_4.peg or 1193501.3.2450_4.peg or 1193501.3.3098_4.peg or 1193501.3.3156_4.peg or 1193501.3.5424_4.peg.
- Hydrogen sulfide + L-serine -> L-cysteine + Water in the cytoplasm. L-Serine hydro-lyase (adding homocysteine), encoded by WP_003100955.1 or A214_RS02765.
- D-serine -> Ammonium + Pyruvate in the cytoplasm. d_Serine deaminase (EC 4.3.1.18), encoded by A214_RS25355 or WP_017149235.1.

Genes: 1193501.3.5302_2.peg, 1193501.3.5484_2.peg, 1193501.3.2918.peg, A214_RS05780, A214_RS05785, WP_003117468.1, A214_RS18225, A214_RS13995, A214_RS18870, WP_003101834.1, WP_017148664.1, A214_RS05510, WP_003113749.1, A214_RS19650, A214_RS06755, WP_003113628.1, A214_RS04630, WP_003097323.1, A214_RS15280, WP_003100955.1, A214_RS02765, WP_009876113.1, A214_RS14590, A214_RS20540, A214_RS06620, A214_RS20525, A214_RS06610, A214_RS20545, A214_RS06615, A214_RS12980, WP_003112584.1, A214_RS08580, 1193501.3.1387.peg, 1193501.3.2314.peg, 1193501.3.4608.peg, A214_RS28000, WP_004352719.1, A214_RS09755, 1193501.3.289.peg, 1193501.3.2399_6.peg, 1193501.3.3880_6.peg, WP_003112071.1, 1193501.3.1414.peg, 1193501.3.3314.peg, 1193501.3.5333_2.peg, 1193501.3.1198_4.peg, 1193501.3.1761_4.peg, 1193501.3.2186_4.peg, 1193501.3.2450_4.peg, 1193501.3.3098_4.peg, 1193501.3.3156_4.peg, 1193501.3.5424_4.peg, A214_RS05555, A214_RS05565, A214_RS25355, WP_017149235.1, 1193501.3.2312.peg, 1193501.3.2916.peg, 1193501.3.1193_3.peg, 1193501.3.3345_3.peg, 1193501.3.4850_2.peg, 1193501.3.288.peg